SRR22360817_bin.7 (ParkinsonLab/Chicken_microbiome): gondoate biosynthesis (anaerobic)
Organism: an organism or community that the file does not name
21 reactions and 2 genes.

1. Butyryl-[acyl-carrier protein]:malonyl-CoA C-acyltransferase(decarboxylating, oxoacyl- and enoyl-reducing) (rxn05322_c0), EC 1.3.1.9
   H+ + NADH + But-2-enoyl-[acyl-carrier protein] => NAD + Butyryl-ACP  (cytosol)
   Genes: k141_24995_684_1568

2. butyryl-[acyl-carrier protein]:malonyl-[acyl-carrier-protein] C-acyltransferase (decarboxylating) (rxn05346_c0), EC 2.3.1.180
   H+ + Butyryl-ACP + Malonyl-acyl-carrierprotein- => CO2 + ACP + 3-Oxohexanoyl-[acp]  (cytosol)
   Genes: k141_104231_92_1042

3. Tetradecanoyl-[acyl-carrier protein]:malonyl-CoA C-acyltransferase(decarboxylating, oxoacyl- and enoyl-reducing) (rxn05323_c0), EC 1.3.1.9
   H+ + NADH + (2E)-Tetradecenoyl-[acp] => NAD + Myristoyl-ACP  (cytosol)
   Genes: k141_24995_684_1568

4. Tetradecanoyl-[acyl-carrier protein]:malonyl-[acyl-carrier-protein] C-acyltransferase (decarboxylating) (rxn05344_c0), EC 2.3.1.180
   H+ + Myristoyl-ACP + Malonyl-acyl-carrierprotein- => CO2 + ACP + 3-oxohexadecanoyl-acp  (cytosol)
   Genes: k141_104231_92_1042

5. Dodecanoyl-[acyl-carrier protein]:malonyl-CoA C-acyltransferase(decarboxylating, oxoacyl- and enoyl-reducing) (rxn05324_c0), EC 1.3.1.9
   H+ + NADH + (2E)-Dodecenoyl-[acp] => NAD + Dodecanoyl-ACP  (cytosol)
   Genes: k141_24995_684_1568

6. dodecanoyl-[acyl-carrier-protein]:malonyl-[acyl-carrier-protein] C-acyltransferase (decarboxylating) (rxn05345_c0), EC 2.3.1.180
   H+ + Dodecanoyl-ACP + Malonyl-acyl-carrierprotein- => CO2 + ACP + 3-oxotetradecanoyl-acp  (cytosol)
   Genes: k141_104231_92_1042

7. Octanoyl-[acyl-carrier protein]:malonyl-CoA C-acyltransferase(decarboxylating, oxoacyl- and enoyl-reducing) (rxn05325_c0), EC 1.3.1.9
   H+ + NADH + (2E)-Octenoyl-[acp] => NAD + Octanoyl-ACP  (cytosol)
   Genes: k141_24995_684_1568

8. Octanoyl-[acyl-carrier protein]:malonyl-[acyl-carrier-protein] C-acyltransferase (decarboxylating) (rxn05343_c0), EC 2.3.1.180
   H+ + Octanoyl-ACP + Malonyl-acyl-carrierprotein- => CO2 + 3-oxodecanoyl-acp + ACP  (cytosol)
   Genes: k141_104231_92_1042

9. Hexanoyl-[acyl-carrier protein]:malonyl-CoA C-acyltransferase(decarboxylating, oxoacyl- and enoyl-reducing) (rxn05326_c0), EC 1.3.1.9
   H+ + NADH + (2E)-Hexenoyl-[acp] => NAD + Hexanoyl-ACP  (cytosol)
   Genes: k141_24995_684_1568

10. hexanoyl-[acyl-carrier protein]:malonyl-[acyl-carrier-protein] C-acyltransferase (decarboxylating) (rxn05350_c0), EC 2.3.1.180
   H+ + Hexanoyl-ACP + Malonyl-acyl-carrierprotein- => CO2 + ACP + 3-oxooctanoyl-acp  (cytosol)
   Genes: k141_104231_92_1042

11. Decanoyl-[acyl-carrier protein]:malonyl-CoA C-acyltransferase(decarboxylating, oxoacyl- and enoyl-reducing) (rxn05327_c0), EC 1.3.1.9
   H+ + NADH + (2E)-Decenoyl-[acp] => NAD + Decanoyl-ACP  (cytosol)
   Genes: k141_24995_684_1568

12. Decanoyl-[acyl-carrier protein]:malonyl-[acyl-carrier-protein] C-acyltransferase (decarboxylating) (rxn05348_c0), EC 2.3.1.180
   H+ + Decanoyl-ACP + Malonyl-acyl-carrierprotein- => CO2 + ACP + 3-oxododecanoyl-acp  (cytosol)
   Genes: k141_104231_92_1042

13. Hexadecanoyl-[acyl-carrier protein]:malonyl-CoA C-acyltransferase(decarboxylating, oxoacyl- and enoyl-reducing) (rxn05328_c0), EC 1.3.1.9
   H+ + NADH + (2E)-Hexadecenoyl-[acp] => NAD + hexadecanoyl-acp  (cytosol)
   Genes: k141_24995_684_1568

14. Acyl-[acyl-carrier-protein]:malonyl-[acyl-carrier-protein] C-acyltransferase (decarboxylating) (rxn05347_c0), EC 2.3.1.180
   H+ + Malonyl-acyl-carrierprotein- + Acetyl-ACP => CO2 + ACP + Acetoacetyl-ACP  (cytosol)
   Genes: k141_104231_92_1042

15. acyl-[acyl-carrier-protein]:NAD+ oxidoreductase (rxn05994_c0), EC 1.3.1.9
   H+ + NADH + trans-2,3-Dehydroacyl-[acyl-carrier protein] => NAD + Acyl-[acyl-carrier protein]  (cytosol)
   Genes: k141_24995_684_1568

16. rxn07579 (rxn07579_c0), EC 1.3.1.9
   H+ + NADH + (2E)-Octadecenoyl-[acp] => NAD + Stearoyl-[acyl-carrier protein]  (cytosol)
   Genes: k141_24995_684_1568

17. enoyl-[acyl-carrier-protein] reductase (NADH) (n-C12:1) (rxn08386_c0), EC 1.3.1.9
   H+ + NADH + trans-3-cis-5-dodecenoyl-[acyl-carrier protein] <=> NAD + cis-dodec-5-enoyl-[acyl-carrier protein]  (cytosol)
   Genes: k141_24995_684_1568

18. enoyl-[acyl-carrier-protein] reductase (NADH) (n-C14:1) (rxn08390_c0), EC 1.3.1.9
   H+ + NADH + trans-3-cis-7-myristoleoyl-[acyl-carrier protein] <=> NAD + Tetradecenoyl-ACP  (cytosol)
   Genes: k141_24995_684_1568

19. trans hexadecenoyl-[acp] reductase (rxn08392_c0), EC 1.3.1.9
   H+ + NADH + (2E)-Hexadecenoyl-[acp] => NAD + Palmitoyl-ACP  (cytosol)
   Genes: k141_24995_684_1568

20. enoyl-[acyl-carrier-protein] reductase (NADH) (n-C16:1) (rxn08394_c0), EC 1.3.1.9
   H+ + NADH + trans-3-cis-9-palmitoleoyl-[acyl-carrier protein] <=> NAD + Hexadecenoyl-ACP  (cytosol)
   Genes: k141_24995_684_1568

21. enoyl-[acyl-carrier-protein] reductase (NADH) (n-C18:1) (rxn08398_c0), EC 1.3.1.9
   H+ + NADH + trans-3-cis-11-vacceoyl-[acyl-carrier protein] <=> NAD + Octadecenoyl-ACP  (cytosol)
   Genes: k141_24995_684_1568